Organism: Sulfolobus solfataricus P2
Category: Metabolite Pathway / Metabolic
Propagated by homology from SMP0001911

## Description
Menaquinol biosynthesis starts with chorismate being metabolized into isochorismate through a isochorismate synthase. Isochorismate then interacts with 2-oxoglutare and a hydrogen ion through a 2-succinyl-5-enolpyruvyl-6-hydroxy-3-cyclohexene-1-carboxylate synthase resulting in the release of a carbon dioxide and a 2-succinyl-5-enolpyruvyl-6-hydroxy-3-cyclohexene-1-carboxylate. The latter compound then interacts with (1R,6R)-2-succinyl-6-hydroxy-2,4-cyclohexadiene-1-carboxylate synthase resulting in the release of a pyruvate and a (1R,6R)-6-hydroxy-2-succinylcyclohexa-2,4-diene-1-carboxylate. This compound is the dehydrated through a o-succinylbenzoate synthase resulting in the release of a water molecule and a 2-succinylbenzoate. This compound then interacts with a coenzyme A and an ATP through a o-succinylbenzoate CoA ligase resulting in the release of a diphosphate, a AMP and a succinylbenzoyl-CoA. The latter compound interacts with a hydrogen ion through a 1,4-dihydroxy-2-naphthoyl-CoA synthase resulting in the release of a water molecule or a 1,4-dihydroxy-2-naphthoyl-CoA. This compound then interacts with water through a 1,4-dihydroxy-2-naphthoyl-CoA thioesterase resulting in the release of a coenzyme A, a hydrogen ion and a 1,4-dihydroxy-2-naphthoate. The 1,4-dihydroxy-2-naphthoate can interact with either farnesylfarnesylgeranyl-PP or octaprenyl diphosphate and a hydrogen ion through a 1,4-dihydroxy-2-naphthoate octaprenyltransferase resulting in a release of a carbon dioxide, a pyrophosphate and a demethylmenaquinol-8. This compound then interacts with SAM through a bifunctional 2-octaprenyl-6-methoxy-1,4-benzoquinone methylase and S-adenosylmethionine:2-DMK methyltransferase resulting in a hydrogen ion, a s-adenosyl-L-homocysteine and a menaquinol.

Pathway: Menaquinol Biosythesis (SMP0462848)